One subsystem of Parabacteroides johnsonii DSM 18315 (cgj-tang/MAMBO_MCMC_run), a genome-scale metabolic model of Parabacteroides johnsonii DSM 18315: 4 reactions and 3 genes.
The model file names no subsystems; reactions are grouped by the subsystem or pathway that their identifiers have in BiGG, VMH, KEGG or MetaCyc, so a group may be only a fragment of its pathway.

1. glutamine synthetase (uaaAgld), EC 6.3.1.2
   ATP + Ammonium + Undecaprenyl-diphospho-N-acetylmuramoyl-(N-acetylglucosamine)-L-alanyl-D-glutamyl-L-lysyl-D-alanyl-D-alanine → ADP + proton + hydrogenphosphate + Undecaprenyl-diphospho-N-acetylmuramoyl-(N-acetylglucosamine)-L-alanyl-D-glutaminyl-L-lysyl-D-alanyl-D-alanine  (cytosol)
   Genes: 0000000.0.peg.2651 [g309]

2. phospho-N-acetylmuramoyl-pentapeptide-transferase (gamma-glutamate), EC 2.7.8.13
   UDP-N-acetylmuramoyl-L-alanyl-gamma-D-glutamyl-L-lysyl-D-alanyl-D-alanine + Undecaprenyl phosphate → Undecaprenyl-diphospho-N-acetylmuramoyl-L-alanyl-gamma-D-glutamyl-L-lysyl-D-alanyl-D-alanine + UMP  (cytosol)
   Genes: 0000000.0.peg.127 [g499]

3. UDP-N-acetylglucosamine-N-acetylmuramyl-(pentapeptide)pyrophosphoryl-undecaprenol N-acetylglucosamine transferase, EC 2.4.1.227
   Undecaprenyl-diphospho-N-acetylmuramoyl-L-alanyl-gamma-D-glutamyl-L-lysyl-D-alanyl-D-alanine + UDP-N-acetyl-alpha-D-glucosamine(2-) → proton + Undecaprenyl-diphospho-N-acetylmuramoyl-(N-acetylglucosamine)-L-alanyl-gamma-D-glutamyl-L-lysyl-D-alanyl-D-alanine + UDP  (cytosol)
   Genes: 0000000.0.peg.124 [g654]

4. glutamine synthetase (uaaGgla), EC 6.3.1.2
   ATP + Ammonium + Undecaprenyl-diphospho-N-acetylmuramoyl-(N-acetylglucosamine)-L-alanyl-gamma-D-glutamyl-L-lysyl-D-alanyl-D-alanine → ADP + proton + hydrogenphosphate + Undecaprenyl-diphospho-N-acetylmuramoyl-(N-acetylglucosamine)-L-alanyl-D-isoglutaminyl-L-lysyl-D-alanyl-D-alanine  (cytosol)
   Genes: 0000000.0.peg.2651 [g309]

Genes: 0000000.0.peg.2651, 0000000.0.peg.127, 0000000.0.peg.124

Subsystem: Peptidoglycan Metabolism